pyruvate fermentation to butanol I in Roseburia inulinivorans DSM 16841
Subsystem of Generated by homology with MetaCyc database (JunGeng/Microbiota-D3), a genome-scale metabolic model of Roseburia inulinivorans DSM 16841. It holds 6 reactions and 7 genes.

reaction | equation | compartment | EC | gene rule | PMID
butanal reductase;butanal reducatase;butanol dehydrogenase | butan-1-ol + NADP+ ⇌ butan-1-al + NADPH + H+ | system | 1.1.1.2 | LK408_RS11870 [WP_044927922.1] | -
butyryl-CoA dehydrogenase;butanoyl-CoA dehydrogenase | butanoyl-CoA + ETF-Oxidized + H+ ⇌ crotonyl-CoA + ETF-Reduced | system | 1.3.8.1 | LK408_RS14800 [WP_007882085.1] or LK408_RS10460 [WP_007890253.1] | 13130521, 13319294, 13130522, 7601336
crotonyl-CoA hydratase;(S)-3-hydroxybutanoyl-CoA hydratase;crotonase;(S)-3-hydroxybutanoyl-CoA hydro-lyase (crotonoyl-CoA-forming);3-hydroxybutyryl-CoA dehydratase | (S)-3-hydroxybutanoyl-CoA ⇌ crotonyl-CoA + H2O | system | 4.2.1.150 | LK408_RS02450 [WP_007882964.1] | -
pyruvate synthase;pyruvate:ferredoxin oxidoreductase;pyruvate ferredoxin oxidoreductase;pyruvate-ferredoxin oxidoreductase | coenzyme A + 2 Oxidized-ferredoxins + pyruvate ⇌ acetyl-CoA + CO2 + H+ + 2 Reduced-ferredoxins | system | 1.2.7.1 | nifJ [WP_009861018.1] | -
acetyl-CoA C-acetyltransferase;acetoacetyl-CoA thiolase;acetyl-CoA acetyltransferase;acetoacetyl-CoA beta-ketothiolase | 2 acetyl-CoA ⇌ acetoacetyl-CoA + coenzyme A | system | 2.3.1.9 | LK408_RS10450 [WP_007890255.1] | -
(S)-3-hydroxybutyryl-CoA dehydrogenase;hydroxybutyryl-coA dehydrogenase;(S)-3-hydroxybutanoyl-CoA dehydrogeanse | NAD+ + (S)-3-hydroxybutanoyl-CoA ⇌ acetoacetyl-CoA + NADH + H+ | system | 1.1.1.35 | LK408_RS10455 [WP_021924028.1] | -